sterculate biosynthesis in an organism or community that the file does not name
Subsystem of filtered-Reactions.tbl (DriesClose/Validation-PaRMMoSaHN), a genome-scale metabolic model of an organism or community that the file does not name. It holds 5 reactions and 1 gene.

1. S-Adenosyl-L-methionine:unsaturated-phospholipid methyltransferase (cyclizing) (rxn06373_c0), EC 2.1.1.79
   S-Adenosyl-L-methionine + Phospholipid olefinic fatty acid => H+ + S-Adenosyl-homocysteine + Phospholipid cyclopropane fatty acid  (cytosol)
   Genes: EABAIN_10635
   KEGG R03411; MetaNetX MNXR108154

2. cyclopropane fatty acid synthase (Phosphatidylethanolamine, n-C16:0) (rxn08206_c0), EC 2.1.1.79
   2 S-Adenosyl-L-methionine + phosphatidylethanolamine dihexadec-9enoyl => 3 H+ + 2 S-Adenosyl-homocysteine + cyclopropane phosphatidylethanolamine dihexadec-9,10-cyclo-anoyl  (cytosol)
   Genes: EABAIN_10635

3. cyclopropane fatty acid synthase (Phosphatidylglycerol, n-C16:0) (rxn08207_c0), EC 2.1.1.79
   2 S-Adenosyl-L-methionine + Phosphatidylglycerol dihexadec-9-enoyl => 2 H+ + 2 S-Adenosyl-homocysteine + cyclopropane phosphatidylglycerol dihexadec-9,10-cyclo-anoyl  (cytosol)
   Genes: EABAIN_10635

4. cyclopropane fatty acid synthase (Phosphatidylethanolamine, n-C18:0) (rxn08208_c0), EC 2.1.1.79
   2 S-Adenosyl-L-methionine + phosphatidylethanolamine dioctadec-11-enoyl => 3 H+ + 2 S-Adenosyl-homocysteine + cyclopropane phosphatidylethanolamine dioctadec-11,12-cyclo-anoyl  (cytosol)
   Genes: EABAIN_10635

5. cyclopropane fatty acid synthase (Phosphatidylglycerol, n-C18:0) (rxn08209_c0), EC 2.1.1.79
   2 S-Adenosyl-L-methionine + Phosphatidylglycerol dioctadec-11-enoyl => 2 H+ + 2 S-Adenosyl-homocysteine + cyclopropane phosphatidylglycerol dioctadec-11,12-cyclo-anoyl  (cytosol)
   Genes: EABAIN_10635